One subsystem of AGORA2 Bacteroides uniformis CL03T00C23, a genome-scale metabolic model of Bacteroides uniformis CL03T00C23, version 2.01: 3 reactions and 3 genes.

1. Retinol Isomerase (11-Cis), EC 5.2.1.7
   All-trans-Retinol <-> 11-cis-retinol  (cytosol)
   Genes: WP_005833347.1
   MetaNetX MNXR104002

2. Long-Chain-Alcohol O-Fatty-Acyltransferase, EC 2.3.1.75, 2.3.1.76, 2.3.1.135
   Palmitoyl-CoA (n-C16:0CoA) + 11-cis-retinol <-> 11-Cis-Retinyl-Palmitate + Coenzyme A  (cytosol)
   Genes: pta or HMPREF1072_RS09140
   KEGG R08381

3. Acyl-CoA:retinol O-acyltransferase
   Acyl coenzyme A + All-trans-Retinol <-> Retinyl Ester + Coenzyme A + proton  (cytosol)
   Genes: pta or HMPREF1072_RS09140

Subsystem: Vitamin A metabolism